De Novo Triacylglycerol Biosynthesis TG(20:0/10:0/17:0) (SMP0101011, PW102051)

Organism: Mus musculus
Category: Metabolic
Propagated by homology from PW027118

Description
A triglyceride (TG, triacylglycerol, TAG, or triacylglyceride) is an ester derived from glycerol and three fatty acids. Triglycerides are the main constituents of body fat in humans and other animals, as well as vegetable fat. They are also present in the blood to enable the bidirectional transference of adipose fat and blood glucose from the liver, and are a major component of human skin oils (Wikipedia). De novo biosynthesis of triglycerides is also known as the phosphatidic acid pathway, and it is mainly associated with the liver and adipose tissue. All membrane-localized enzymes are coloured dark green in the image. First, dihydroxyacetone phosphate (or glycerone phosphate) from glycolysis is used by the cytosolic enzyme glycerol-3-phosphate dehydrogenase [NAD(+)] to synthesize sn-glycerol 3-phosphate. Second, the mitochondrial outer membrane enzyme glycerol-3-phosphate acyltransferase esterifies an acyl-group to the sn-1 position of sn-glycerol 3-phosphate to form 1-acyl-sn-glycerol 3-phosphate (lysophosphatidic acid or LPA). The next three steps are localized to the endoplasmic reticulum membrane. The enzyme 1-acyl-sn-glycerol-3-phosphate acyltransferase converts LPA into phosphatidic acid (1,2-diacyl-sn-glycerol 3-phosphate) by esterifying an acyl-group to the sn-2 position of the glycerol backbone. Next, magnesium-dependent phosphatidate phosphatase catalyzes the conversion of phosphatidic acid into diacylglycerol. Last, the enzyme diacylglycerol O-acyltransferase synthesizes triacylglycerol from diacylglycerol and a fatty acyl-CoA.

Steps
1. NADH + Dihydroxyacetone phosphate + Hydrogen Ion => NAD + Glycerol 3-phosphate; catalyst: Glycerol-3-phosphate dehydrogenase [NAD(+)], cytoplasmic (Gpd1)
2. Eicosanoyl-CoA + Glycerol 3-phosphate => Coenzyme A + LPA(20:0/0:0); catalyst: Glycerol-3-phosphate acyltransferase 1, mitochondrial (Gpam)
3. Transport: LPA(20:0/0:0) [Mitochondrial Outer Membrane] => LPA(20:0/0:0) [Endoplasmic Reticulum Membrane]
4. LPA(20:0/0:0) + Decanoyl-CoA => Coenzyme A + PA(20:0/10:0); catalyst: 1-acyl-sn-glycerol-3-phosphate acyltransferase beta (Agpat2)
5. Water + PA(20:0/10:0) => DG(20:0/10:0/0:0) + Phosphate; catalyst: Phosphatidate phosphatase LPIN1 (Lpin1)
6. DG(20:0/10:0/0:0) + Heptadecanoyl-CoA => Coenzyme A + TG(20:0/10:0/17:0); catalyst: Diacylglycerol O-acyltransferase 1 (Dgat1)

Linked pathways
Glycolysis via Dihydroxyacetone phosphate

Proteins
Diacylglycerol O-acyltransferase 1 (Dgat1, Q9Z2A7); Glycerol-3-phosphate acyltransferase 1, mitochondrial (Gpam, Q61586); Phosphatidate phosphatase LPIN1 (Lpin1, Q91ZP3); 1-acyl-sn-glycerol-3-phosphate acyltransferase beta (Agpat2, Q8K3K7); Glycerol-3-phosphate dehydrogenase [NAD(+)], cytoplasmic (Gpd1, P13707)

Metabolites
Coenzyme A; DG(20:0/10:0/0:0); Decanoyl-CoA; Dihydroxyacetone phosphate; Eicosanoyl-CoA; Glycerol 3-phosphate; Heptadecanoyl-CoA; Hydrogen Ion; LPA(20:0/0:0); NAD; NADH; PA(20:0/10:0); Phosphate; TG(20:0/10:0/17:0); Water

References
PMID 8944226